Pathway: Nitrogen cycle - Klebsiella pneumoniae 34618
KEGG pathway kpnu01310
Organism: Klebsiella pneumoniae 34618 (Prokaryotes > Bacteria > Enterobacteria > Klebsiella)
Projected from a reference pathway through KEGG orthologs, so not all of it need apply to this organism.
Class: Pathway map

This map is essentially the same as map00910 Nitrogen metabolism, but an emphasis here is how chemical compounds are transformed as a biogeochemical cycle and how different microorganisms are involved in specific transformation processes represented by KEGG module M numbers. They include: nitrogen fixation of converting atmospheric nitrogen to ammonia by diazotrophs, such as Rhizobium and Klebsiella, nitrification or oxidation of ammonia to nitrite and nitrate by denitrifying bacteria, such as Nitrosospira, denitrification or reduction of nitrate ultimately to molecular nitrogen by denitrifying bacteria, such as Pseudomonas, dissimilatory nitrate reduction from nitrate to ammonia by many bacteria including Enterobacteria, and annamox or anaerobic ammonium oxidation for conversion of nitrite and ammonium ion directly to molecular nitrogen by certain Planctomycetota. In the nitrogen cycle, eukaryotes are involved only in the energy-consuming assimilatory nitrate reduction. More details of organism groups responsible for each transformation step can be viewed from Taxonomy mapping.

## Dissimilatory nitrate reduction, nitrate => ammonia (module M00530, complete in this genome)
1. Nitrate => Nitrite. Nitrite + Acceptor + H2O <=> Nitrate + Reduced acceptor (R00798, EC 1.7.99.-). Catalysed by nitrate reductase / nitrite oxidoreductase, alpha subunit: narZ (LI86_10255), narZ (LI86_11995); nitrate reductase / nitrite oxidoreductase, beta subunit: narH (LI86_10260), narH (LI86_11990); assimilatory nitrate reductase catalytic subunit: LI86_10225; nitrate reductase gamma subunit: narI (LI86_10270), narI (LI86_11980). Alternatively: Nitrate + Hydroquinone <=> Nitrite + Quinone + H2O (R09497, EC 1.7.5.1). Catalysed by nitrate reductase / nitrite oxidoreductase, alpha subunit: narZ; nitrate reductase / nitrite oxidoreductase, beta subunit: narH; nitrate reductase gamma subunit: narI.
2. Nitrite => Ammonia. Ammonia + 3 NAD+ + 2 H2O <=> Nitrite + 3 NADH + 3 H+ (R00787, EC 1.7.1.15, 1.7.1.4). Catalysed by nitrite reductase [NAD(P)H]: LI86_10220; nitrite reductase (NADH) large subunit: LI86_01865; nitrite reductase (NADH) small subunit: nirD (LI86_01860).

## Modules complete in this genome
  Assimilatory nitrate reduction, nitrate => ammonia (M00531)
  Dissimilatory nitrate reduction, nitrate => ammonia (M00530)
